Purine synthesis in Staphylococcus aureus subsp aureus MRSA177
Subsystem of AGORA2 Staphylococcus aureus subsp aureus MRSA177, a genome-scale metabolic model of Staphylococcus aureus subsp aureus MRSA177, version 2.01. It holds 11 reactions and 11 genes.

1. adenylsuccinate lyase (ADSL1r), EC 4.3.2.2
   N6-(1,2-Dicarboxyethyl)-AMP ⇌ AMP + Fumarate  (cytosol)
   Genes: HMPREF9529_RS14170

2. adenylosuccinate lyase (ADSL2r), EC 4.3.2.2
   (S)-2-[5-Amino-1-(5-phospho-D-ribosyl)imidazole-4-carboxamido]succinate ⇌ 5-Amino-1-(5-Phospho-D-ribosyl)imidazole-4-carboxamide + Fumarate  (cytosol)
   Genes: HMPREF9529_RS14170

3. Phosphoribosylaminoimidazolecarboxamide Formyltransferase (AICART), EC 2.1.2.3
   10-Formyltetrahydrofolate + 5-Amino-1-(5-Phospho-D-ribosyl)imidazole-4-carboxamide ⇌ 5-Formamido-1-(5-phospho-D-ribosyl)imidazole-4-carboxamide + 5,6,7,8-Tetrahydrofolate  (cytosol)
   Genes: 754026.3.1320_12.peg

4. IMP Cyclohydrolase (IMPC), EC 2.1.2.3, 3.5.4.10
   Water + IMP ⇌ 5-Formamido-1-(5-phospho-D-ribosyl)imidazole-4-carboxamide  (cytosol)
   Genes: 754026.3.1320_12.peg

5. Glutamine Phosphoribosyldiphosphate Amidotransferase (GLUPRT), EC 2.4.2.14
   L-glutamine + Water + 5-Phospho-alpha-D-ribose 1-diphosphate → L-glutamate + Diphosphate + 5-Phospho-beta-D-ribosylamine  (cytosol)
   Genes: 754026.3.1323.peg

6. phosphoribosylglycinamide synthetase (PRAGS), EC 6.3.4.13
   ATP + Glycine + 5-Phospho-beta-D-ribosylamine → ADP + N1-(5-Phospho-D-ribosyl)glycinamide + proton + hydrogenphosphate  (cytosol)
   Genes: 754026.3.1319.peg

7. phosphoribosylglycinamide formyltransferase, irreversible (GARFTi), EC 2.1.2.2
   10-Formyltetrahydrofolate + N1-(5-Phospho-D-ribosyl)glycinamide → N2-Formyl-N1-(5-phospho-D-ribosyl)glycinamide + proton + 5,6,7,8-Tetrahydrofolate  (cytosol)
   Genes: 754026.3.1321_3.peg

8. Phosphoribosylformylglycinamidine Synthase (PRFGS), EC 6.3.5.3
   ATP + N2-Formyl-N1-(5-phospho-D-ribosyl)glycinamide + L-glutamine + Water → ADP + 2-(Formamido)-N1-(5-phospho-D-ribosyl)acetamidine + L-glutamate + proton + hydrogenphosphate  (cytosol)
   Genes: 754026.3.1324_5.peg or 754026.3.1325_6.peg or 754026.3.1326_7.peg

9. phosphoribosylaminoimidazole synthase (PRAIS), EC 6.3.3.1
   ATP + 2-(Formamido)-N1-(5-phospho-D-ribosyl)acetamidine → ADP + 5-amino-1-(5-phospho-D-ribosyl)imidazole + 2 proton + hydrogenphosphate  (cytosol)
   Genes: 754026.3.1322_8.peg

10. Phosphoribosylaminoimidazole carboxylase (AIRC4), EC 4.1.1.21
   5-amino-1-(5-phospho-D-ribosyl)imidazole + ATP + Bicarbonate → 5-amino-1-(5-phospho-D-ribosyl)imidazole-4-carboxylate + ADP + proton + hydrogenphosphate  (cytosol)
   Genes: 754026.3.1328_9.peg

11. phosphoribosylaminoimidazolesuccinocarboxamide synthase (PRASCSi), EC 6.3.2.6
   5-amino-1-(5-phospho-D-ribosyl)imidazole-4-carboxylate + L-aspartate + ATP → (S)-2-[5-Amino-1-(5-phospho-D-ribosyl)imidazole-4-carboxamido]succinate + ADP + proton + hydrogenphosphate  (cytosol)
   Genes: 754026.3.1327_10.peg